SRR9206290.asm1 (Gibbons-Lab/2021_microbiome_course_data): Lipids
Organism: an organism or community that the file does not name
4 reactions and 6 genes.
The model file names no subsystems; reactions are grouped by the subsystem or pathway that their identifiers have in BiGG, VMH, KEGG or MetaCyc, so a group may be only a fragment of its pathway.

1. Acyl CoA dehydrogenase  decanoyl CoA, EC 1.3.99.3
   Decanoyl CoA + NAD+ ⇌ Trans-Dec-2-enoyl-CoA + H+ + NADH  (cytosol)
   Genes: k141_67_3
   MetaNetX MNXR95312

2. Acyl CoA dehydrogenase  dodecanoyl CoA
   Dodecanoyl CoA n C120CoA + NAD+ ⇌ H+ + NADH + Trans Dodec 2 enoyl CoA  (cytosol)
   Genes: k141_67_3
   MetaNetX MNXR95314

3. Acyl-CoA dehydrogenase (hexadecanoyl-CoA)
   NAD+ + Palmitoyl-CoA (n-C16:0CoA) ⇌ H+ + Trans-Hexadec-2-enoyl-CoA + NADH  (cytosol)
   Genes: k141_67_3
   Rhea 46072, 46073; MetaNetX MNXR95316

4. B-ketoacyl synthetase (n-C14:0), EC 2.3.1.41
   Acetyl-CoA + 17 H+ + 6 Malonyl CoA + 12 NADPH → 6 CO2 + 7 CoA + 5 H2O + 12 NADP+ + Tetradecanoate (n-C14:0)  (cytosol)
   Genes: (k141_113_57 and k141_131_24 and k141_37_3 and k141_46_440) or (k141_113_57 and k141_128_133 and k141_131_24 and k141_37_3 and k141_46_440)
   MetaNetX MNXR100917